Pathway: Degradation of aromatic compounds - Syntrophothermus lipocalidus
KEGG pathway slp01220
Organism: Syntrophothermus lipocalidus (Prokaryotes > Bacteria > Clostridia > Syntrophothermus)
Projected from a reference pathway through KEGG orthologs, so not all of it need apply to this organism.
Class: Pathway map

Reactions:
Benzoyl-CoA => Cyclohexa-1,5-diene-1-carbonyl-CoA. Benzoyl-CoA + Reduced ferredoxin + 2 ATP + 2 H2O <=> Cyclohexa-1,5-diene-1-carbonyl-CoA + Oxidized ferredoxin + 2 Orthophosphate + 2 ADP (R02451, EC 1.3.7.8). Catalysed by benzoyl-CoA reductase subunit C: Slip_0467; benzoyl-CoA reductase subunit B: Slip_0468.
2-Hydroxycyclohexane-1-carbonyl-CoA => 2-Oxocyclohexane-1-carbonyl-CoA. 2-Hydroxycyclohexane-1-carbonyl-CoA + NAD+ <=> 2-Oxocyclohexane-1-carbonyl-CoA + NADH + H+ (R05582, EC 1.1.1.-). Catalysed by 2-hydroxycyclohexanecarboxyl-CoA dehydrogenase: Slip_0466.
Phenol => 4-Hydroxybenzoate. 4-Hydroxybenzoate <=> Phenol + CO2 (R01238, EC 4.1.1.61). Catalysed by flavin prenyltransferase: Slip_1438.
